Lysine biosynthesis - Ectopseudomonas mendocina NK-01
KEGG pathway pmk00300
Organism: Ectopseudomonas mendocina NK-01 (Prokaryotes > Bacteria > other Gammaproteobacteria > Ectopseudomonas)
The steps and any description are KEGG's general ones. This genome's genes are matched to them by orthology.
Class: Metabolism > Amino acid metabolism

[Lysine biosynthesis, succinyl-DAP pathway, aspartate => lysine (module M00016, complete in this genome)]
1) L-Aspartate => 4-Phospho-L-aspartate. ATP + L-Aspartate <=> ADP + 4-Phospho-L-aspartate (R00480, EC 2.7.2.4). Catalysed by aspartate kinase: MDS_1756.
2) 4-Phospho-L-aspartate => L-Aspartate 4-semialdehyde. L-Aspartate 4-semialdehyde + Orthophosphate + NADP+ <=> 4-Phospho-L-aspartate + NADPH + H+ (R02291, EC 1.2.1.11). Catalysed by aspartate-semialdehyde dehydrogenase: MDS_1998.
3) L-Aspartate 4-semialdehyde => (2S,4S)-4-Hydroxy-2,3,4,5-tetrahydrodipicolinate. L-Aspartate 4-semialdehyde + Pyruvate <=> (2S,4S)-4-Hydroxy-2,3,4,5-tetrahydrodipicolinate + H2O (R10147, EC 4.3.3.7). Catalysed by 4-hydroxy-tetrahydrodipicolinate synthase: MDS_3192, MDS_3701.
4) (2S,4S)-4-Hydroxy-2,3,4,5-tetrahydrodipicolinate => 2,3,4,5-Tetrahydrodipicolinate. 2,3,4,5-Tetrahydrodipicolinate + NAD+ + H2O <=> (2S,4S)-4-Hydroxy-2,3,4,5-tetrahydrodipicolinate + NADH + H+ (R04198, EC 1.17.1.8). Catalysed by 4-hydroxy-tetrahydrodipicolinate reductase: MDS_3927. Alternatively: 2,3,4,5-Tetrahydrodipicolinate + NADP+ + H2O <=> (2S,4S)-4-Hydroxy-2,3,4,5-tetrahydrodipicolinate + NADPH + H+ (R04199, EC 1.17.1.8). Catalysed by 4-hydroxy-tetrahydrodipicolinate reductase: MDS_3927.
5) 2,3,4,5-Tetrahydrodipicolinate => N-Succinyl-2-L-amino-6-oxoheptanedioate. Succinyl-CoA + 2,3,4,5-Tetrahydrodipicolinate + H2O <=> CoA + N-Succinyl-2-L-amino-6-oxoheptanedioate (R04365, EC 2.3.1.117). Catalysed by 2,3,4,5-tetrahydropyridine-2,6-dicarboxylate N-succinyltransferase: MDS_3337.
6) N-Succinyl-2-L-amino-6-oxoheptanedioate <=> N-Succinyl-LL-2,6-diaminoheptanedioate. N-Succinyl-LL-2,6-diaminoheptanedioate + 2-Oxoglutarate <=> N-Succinyl-2-L-amino-6-oxoheptanedioate + L-Glutamate (R04475, EC 2.6.1.17). Catalysed by acetylornithine/N-succinyldiaminopimelate aminotransferase: MDS_1558, MDS_4385; N-succinyldiaminopimelate aminotransferase: MDS_3334.
7) N-Succinyl-LL-2,6-diaminoheptanedioate => LL-2,6-Diaminoheptanedioate. N-Succinyl-LL-2,6-diaminoheptanedioate + H2O <=> Succinate + LL-2,6-Diaminoheptanedioate (R02734, EC 3.5.1.18). Catalysed by succinyl-diaminopimelate desuccinylase: MDS_3344.
8) LL-2,6-Diaminoheptanedioate <=> meso-2,6-Diaminoheptanedioate (R02735, EC 5.1.1.7). Catalysed by diaminopimelate epimerase: MDS_0323.
9) meso-2,6-Diaminoheptanedioate => L-Lysine. meso-2,6-Diaminoheptanedioate <=> L-Lysine + CO2 (R00451, EC 4.1.1.20). Catalysed by diaminopimelate decarboxylase: MDS_0324.

[Further reactions]
2-Oxoadipate <=> L-2-Aminoadipate. L-2-Aminoadipate + 2-Oxoglutarate <=> 2-Oxoadipate + L-Glutamate (R01939, EC 2.6.1.39). Catalysed by 2-aminoadipate transaminase: MDS_2045.
meso-2,6-Diaminoheptanedioate => UDP-N-acetylmuramoyl-L-alanyl-gamma-D-glutamyl-meso-2,6-diaminopimelate. ATP + UDP-N-acetylmuramoyl-L-alanyl-D-glutamate + meso-2,6-Diaminoheptanedioate <=> ADP + Orthophosphate + UDP-N-acetylmuramoyl-L-alanyl-gamma-D-glutamyl-meso-2,6-diaminopimelate (R02788, EC 6.3.2.13). Catalysed by UDP-N-acetylmuramoyl-L-alanyl-D-glutamate--2,6-diaminopimelate ligase: MDS_1005.
UDP-N-acetylmuramoyl-L-alanyl-gamma-D-glutamyl-meso-2,6-diaminopimelate => UDP-N-acetylmuramoyl-L-alanyl-D-glutamyl-6-carboxy-L-lysyl-D-alanyl-D-alanine. ATP + UDP-N-acetylmuramoyl-L-alanyl-gamma-D-glutamyl-meso-2,6-diaminopimelate + D-Alanyl-D-alanine <=> ADP + Orthophosphate + UDP-N-acetylmuramoyl-L-alanyl-D-glutamyl-6-carboxy-L-lysyl-D-alanyl-D-alanine (R04617, EC 6.3.2.10). Catalysed by UDP-N-acetylmuramoyl-tripeptide--D-alanyl-D-alanine ligase: MDS_1006.
L-Homoserine <=> L-Aspartate 4-semialdehyde. L-Homoserine + NAD+ <=> L-Aspartate 4-semialdehyde + NADH + H+ (R01773, EC 1.1.1.3). Catalysed by homoserine dehydrogenase: MDS_3715.
L-Homoserine <=> L-Aspartate 4-semialdehyde. L-Homoserine + NADP+ <=> L-Aspartate 4-semialdehyde + NADPH + H+ (R01775, EC 1.1.1.3). Catalysed by homoserine dehydrogenase: MDS_3715.

[Modules complete in this genome]
Lysine biosynthesis, succinyl-DAP pathway, aspartate => lysine (M00016)
